One subsystem of SRR22360834_bin.7 (ParkinsonLab/Chicken_microbiome), a genome-scale metabolic model of an organism or community that the file does not name: 4 reactions and 1 gene.

1. D-glucose-6-phosphate aldose-ketose-isomerase, EC 5.3.1.9
   D-glucose-6-phosphate <-> D-fructose-6-phosphate  (cytosol)
   Genes: k141_25388_1694_435

2. beta-D-Glucose 6-phosphate ketol-isomerase, EC 5.3.1.9
   beta-D-Glucose 6-phosphate <-> D-fructose-6-phosphate  (cytosol)
   Genes: k141_25388_1694_435

3. alpha-D-Glucose 6-phosphate ketol-isomerase, EC 5.3.1.9
   D-glucose-6-phosphate <-> beta-D-Glucose 6-phosphate  (cytosol)
   Genes: k141_25388_1694_435

4. alpha-D-Glucose 6-phosphate ketol-isomerase, EC 5.3.1.9
   6-O-phosphonato-alpha-D-glucopyranose <-> 6-O-phosphonato-beta-D-fructofuranose  (cytosol)
   Genes: k141_25388_1694_435

Subsystem: sucrose biosynthesis III